Sulfur metabolism in Weissella cibaria
Subsystem of 137591.34 (emmamglass/ProbioticsAndWomensHealth), a genome-scale metabolic model of Weissella cibaria. It holds 5 reactions and 4 genes.
The model file names no subsystems; reactions are grouped by the subsystem or pathway that their identifiers have in BiGG, VMH, KEGG or MetaCyc, so a group may be only a fragment of its pathway.
Identifiers like wcb:AO080_06980 are KEGG genes, often of other species, which seem to stand in for this genome's matching genes.

- H2O + 3-phosphoadenylylsulfate => Phosphate + APS in the cytosol. 3'-Phospho-5'-Adenylyl Sulfate 3'-Phosphohydrolase (EC 3.1.3.7), encoded by wcb:AO080_06980.
- Alkanesulfonate + O2 + FMNH2 <=> Sulfite + RCHO + H2O + FMN in the cytosol. alkanesulfonate, reduced-FMN:oxygen oxidoreductase (EC 1.14.14.5), encoded by pam:PANA_1376.
- HCN + H2S2O3 <=> Thiocyanate + H+ + Sulfite in the cytosol. thiosulfate:cyanide sulfurtranserase (EC 2.8.1.1), encoded by ftu:FTT_1748.
- Decylubiquinone + 2 H2S2O3 <=> Decylubiquinol + Tetrathionate in the cytosol. thiosulfate:6-decylubiquinone oxidoreductase (EC 1.8.5.2), encoded by wcb:AO080_04410.
- H2O + Homocysteine => NH3 + H+ + 2-Oxobutyrate + H2S in the cytosol. L-Homocysteine Hydrogen-Sulfide-Lyase (Deaminating; 2-Oxobutanoate-Forming) (EC 4.4.1.2), no gene assigned.

Genes: wcb:AO080_06980, pam:PANA_1376, ftu:FTT_1748, wcb:AO080_04410